One subsystem of Lactobacillus delbrueckii subsp. lactis strain CNRZ226 (Tjmoutinho/Lactobacillus), a genome-scale metabolic model of Lactobacillus delbrueckii subsp. lactis: 3 reactions and 3 genes.
The model file names no subsystems; reactions are grouped by the subsystem or pathway that their identifiers have in BiGG, VMH, KEGG or MetaCyc, so a group may be only a fragment of its pathway.

- L-Glutamate <=> D-Glutamate in the cytosol. glutamate racemase (EC 5.1.1.3), encoded by 29397_._11_._peg_._273 or 29397_._11_._peg_._925.
- ATP + D-Glutamate + UDP-N-acetylmuramoyl-L-alanine => ADP + Phosphate + H+ + UDP-N-acetylmuramoyl-L-alanyl-D-glutamate in the cytosol. UDP-N-acetylmuramoyl-L-alanine:D-glutamate ligase(ADP-forming) (EC 6.3.2.9), encoded by 29397_._11_._peg_._58.
- ATP + L-Alanine + UDP-MurNAc => ADP + Phosphate + H+ + UDP-N-acetylmuramoyl-L-alanine in the cytosol. UDP-N-acetylmuramate:L-alanine ligase (ADP-forming) (EC 6.3.2.8), no gene assigned.

Subsystem: D-Glutamine and D-glutamate metabolism